MetaCyc:thiamine diphosphate biosynthesis IV (eukaryotes) in an organism or community that the file does not name
Subsystem of Model Exported from COBRA Toolbox (emilpaulitz/PCM), a genome-scale metabolic model of an organism or community that the file does not name. It holds 5 reactions and 1 gene.

1. ATP:thiamine diphosphotransferase, EC 2.7.6.2
   Adenosine 5-triphosphate + Thiamine + 0.446876 prot_standard -> Adenosine 5-monophosphate + ThPP, Thiamine pyrophosphate + H+, proton  (chloroplast)
   Note: Evidence and GPR from Uniprot or BRENDA

2. 2-methyl-4-amino-5-hydroxymethylpyrimidine-diphosphate:4-methyl-5-(2-phosphoethyl)-thiazole 2-methyl-4-aminopyridine-5-methenyltransferase, EC 2.5.1.3
   H+, proton + 4-Methyl-5-(2-phosphooxyethyl)thiazole + 4-Amino-5-hydroxymethyl-2-methylpyrimidine diphosphate + 3.98039 prot_Q5M731 -> Diphosphate, Pyrophosphate + Thiamin monophosphate  (chloroplast)
   Genes: At1g22940
   Note: Imported from aragem model, gpr from Uniprot

3. 2-methyl-4-amino-5-hydroxymethylpyrimidine-diphosphate:2-(2-carboxy-4-methylthiazol-5-yl)ethyl phosphate 2-methyl-4-aminopyrimidine-5-methenyltransferase (reversible), EC 2.5.1.3
   Diphosphate, Pyrophosphate + H+, proton + Thiamin monophosphate + CO2, carbon dioxide + 3.98039 prot_Q5M731 -> 4-Amino-5-hydroxymethyl-2-methylpyrimidine diphosphate + 2-(2-Carboxy-4-methylthiazol-5-yl)ethyl phosphate  (chloroplast)
   Genes: At1g22940

4. 2-methyl-4-amino-5-hydroxymethylpyrimidine-diphosphate:2-(2-carboxy-4-methylthiazol-5-yl)ethyl phosphate 2-methyl-4-aminopyrimidine-5-methenyltransferase, EC 2.5.1.3
   4-Amino-5-hydroxymethyl-2-methylpyrimidine diphosphate + 2-(2-Carboxy-4-methylthiazol-5-yl)ethyl phosphate + 3.98039 prot_Q5M731 -> Diphosphate, Pyrophosphate + H+, proton + Thiamin monophosphate + CO2, carbon dioxide  (chloroplast)
   Genes: At1g22940

5. thiamin monophosphate phosphohydrolase, EC 3.1.3.1, 3.1.3.100, 3.1.3.2
   H2O, water + Thiamin monophosphate + 0.446876 prot_standard -> Orthophosphate + Thiamine  (chloroplast)
   Note: Imported from aragem model, gpr from Uniprot